Biosynthesis of nucleotide sugars - Leucobacter denitrificans
KEGG pathway ldn01250
Organism: Leucobacter denitrificans (Prokaryotes > Bacteria > Actinomycetota > Leucobacter)
Projected from a reference pathway through KEGG orthologs, so not all of it need apply to this organism.
Class: Pathway map

## UDP-MurNAc biosynthesis, Fru-6P => UDP-MurNAc (module M00995, complete in this genome)
Step 1: D-Fructose 6-phosphate => D-Glucosamine 6-phosphate. L-Glutamine + D-Fructose 6-phosphate <=> L-Glutamate + D-Glucosamine 6-phosphate (R00768, EC 2.6.1.16). Catalysed by glutamine---fructose-6-phosphate transaminase (isomerizing): glmS (H9L06_04060).
Step 2: D-Glucosamine 6-phosphate => alpha-D-Glucosamine 1-phosphate. alpha-D-Glucosamine 1-phosphate <=> D-Glucosamine 6-phosphate (R02060, EC 5.4.2.10). Catalysed by phosphoglucosamine mutase: H9L06_04070.
Step 3: alpha-D-Glucosamine 1-phosphate => N-Acetyl-alpha-D-glucosamine 1-phosphate. Acetyl-CoA + alpha-D-Glucosamine 1-phosphate <=> CoA + N-Acetyl-alpha-D-glucosamine 1-phosphate (R05332, EC 2.3.1.157). Catalysed by bifunctional UDP-N-acetylglucosamine pyrophosphorylase / glucosamine-1-phosphate N-acetyltransferase: glmU (H9L06_11235).
Step 4: N-Acetyl-alpha-D-glucosamine 1-phosphate => UDP-N-acetyl-alpha-D-glucosamine. UTP + N-Acetyl-alpha-D-glucosamine 1-phosphate <=> Diphosphate + UDP-N-acetyl-alpha-D-glucosamine (R00416, EC 2.7.7.23). Catalysed by bifunctional UDP-N-acetylglucosamine pyrophosphorylase / glucosamine-1-phosphate N-acetyltransferase: glmU.
Step 5: UDP-N-acetyl-alpha-D-glucosamine => UDP-N-acetyl-3-(1-carboxyvinyl)-D-glucosamine. Phosphoenolpyruvate + UDP-N-acetyl-alpha-D-glucosamine <=> UDP-N-acetyl-3-(1-carboxyvinyl)-D-glucosamine + Orthophosphate (R00660, EC 2.5.1.7). Catalysed by UDP-N-acetylglucosamine 1-carboxyvinyltransferase: murA (H9L06_01225).
Step 6: UDP-N-acetyl-3-(1-carboxyvinyl)-D-glucosamine => UDP-N-acetylmuramate. UDP-N-acetylmuramate + NAD+ <=> UDP-N-acetyl-3-(1-carboxyvinyl)-D-glucosamine + NADH + H+ (R03191, EC 1.3.1.98). Catalysed by UDP-N-acetylmuramate dehydrogenase: H9L06_05870. Alternatively: UDP-N-acetylmuramate + NADP+ <=> UDP-N-acetyl-3-(1-carboxyvinyl)-D-glucosamine + NADPH + H+ (R03192, EC 1.3.1.98). Catalysed by UDP-N-acetylmuramate dehydrogenase: H9L06_05870.

## UDP-Galf biosynthesis, UDP-Glc => UDP-Galf (module M01004, complete in this genome)
Step 1: UDP-glucose <=> UDP-alpha-D-galactose (R00291, EC 5.1.3.2). Catalysed by UDP-glucose 4-epimerase: galE (H9L06_09085).
Step 2: UDP-alpha-D-galactose <=> UDP-alpha-D-galactofuranose (R00505, EC 5.4.99.9). Catalysed by UDP-galactopyranose mutase: glf (H9L06_09230).

## UDP-Glc biosynthesis, Glc => UDP-Glc (module M00549, partly present)
Step 1: alpha-D-Glucose => alpha-D-Glucose 6-phosphate. Reaction R01786 or R02189. No gene is listed for this step.
Step 2: alpha-D-Glucose 6-phosphate => D-Glucose 1-phosphate. D-Glucose 1-phosphate <=> alpha-D-Glucose 6-phosphate (R00959, EC 5.4.2.2). Catalysed by phosphoglucomutase: H9L06_07145.
Step 3: D-Glucose 1-phosphate => UDP-glucose. UTP + D-Glucose 1-phosphate <=> Diphosphate + UDP-glucose (R00289, EC 2.7.7.9). Catalysed by UTP--glucose-1-phosphate uridylyltransferase: H9L06_09925.

## GDP-Man biosynthesis, Man => GDP-Man (module M01015, partly present)
Step 1: D-Mannose => D-Mannose 6-phosphate. Reaction R01326. No gene is listed for this step.
Step 2: D-Mannose 6-phosphate <=> D-Mannose 1-phosphate (R01818, EC 5.4.2.8). Catalysed by phosphomannomutase: H9L06_05925.
Step 3: D-Mannose 1-phosphate => GDP-mannose. GTP + D-Mannose 1-phosphate <=> Diphosphate + GDP-mannose (R00885, EC 2.7.7.13). Catalysed by mannose-1-phosphate guanylyltransferase: H9L06_05495, H9L06_09030.

## Further reactions
- UDP-N-acetyl-alpha-D-glucosamine => UDP-N-acetyl-2-amino-2-deoxy-D-glucuronate. UDP-N-acetyl-alpha-D-glucosamine + 2 NAD+ + H2O <=> UDP-N-acetyl-2-amino-2-deoxy-D-glucuronate + 2 NADH + 2 H+ (R00421, EC 1.1.1.136). Catalysed by UDP-N-acetyl-D-glucosamine dehydrogenase: H9L06_05345.
- alpha-D-Glucose 6-phosphate <=> D-Fructose 6-phosphate (R13199, EC 5.3.1.9). Catalysed by glucose-6-phosphate isomerase: H9L06_02310.
- UDP-L-arabinose <=> UDP-L-arabinofuranose (R09009, EC 5.4.99.9). Catalysed by UDP-galactopyranose mutase: glf.

## Modules complete in this genome
- UDP-GlcNAc biosynthesis, prokaryotes, Fru-6P => UDP-GlcNAc (M00909)
- UDP-MurNAc biosynthesis, Fru-6P => UDP-MurNAc (M00995)
- UDP-Galf biosynthesis, UDP-Glc => UDP-Galf (M01004)
